Transport in Lactiplantibacillus plantarum
Subsystem of Lactobacillus plantarum strain KLDS1.0391 (Tjmoutinho/Lactobacillus), a genome-scale metabolic model of Lactiplantibacillus plantarum. It holds 99 reactions and 94 genes.
The model file names no subsystems; reactions are grouped by the subsystem or pathway that their identifiers have in BiGG, VMH, KEGG or MetaCyc, so a group may be only a fragment of its pathway.

reaction | equation | compartment | EC | gene rule | PMID
hydrogenase (ubiquinone-8: 2 protons) | 2 H+ [cytosol] + H2 [cytosol] + Ubiquinone-8 [cytosol] => 2 H+ [extracellular] + Ubiquinol-8 [cytosol] | several | 1.18.99.1 | 1590_._465_._peg_._2507 | -
L-methionine R-oxide transport via ABC system | H2O [cytosol] + ATP [cytosol] + L-methionine R-oxide [extracellular] => ADP [cytosol] + Phosphate [cytosol] + H+ [cytosol] + L-methionine R-oxide [cytosol] | several | - | (1590_._465_._peg_._2918 or 1590_._465_._peg_._454) and (1590_._465_._peg_._2919 or 1590_._465_._peg_._453) | -
Lead (Pb+2) ABC transporter | H2O [cytosol] + ATP [cytosol] + Pb [cytosol] => ADP [cytosol] + Phosphate [cytosol] + H+ [cytosol] + Pb [extracellular] | several | - | 1590_._465_._peg_._1075 or 1590_._465_._peg_._1865 or 1590_._465_._peg_._1896 | -
glycine transport in/out via proton symport | Glycine [extracellular] + H+ [extracellular] <=> Glycine [cytosol] + H+ [cytosol] | several | 2.A.3.1.- | 1590_._465_._peg_._1886 or 1590_._465_._peg_._2980 or 1590_._465_._peg_._355 | -
oligopeptide-transporting ATPase | H2O [cytosol] + ATP [cytosol] + L-alanylglycine [extracellular] => ADP [cytosol] + Phosphate [cytosol] + H+ [cytosol] + L-alanylglycine [cytosol] | several | 3.6.3.23, 3.A.1.5.- | 1590_._465_._peg_._1451 or 1590_._465_._peg_._1452 or 1590_._465_._peg_._1549 or 1590_._465_._peg_._1618 or 1590_._465_._peg_._1639 or 1590_._465_._peg_._2197 | -
Dipeptide transport via ABC system (ala-thr) | H2O [cytosol] + ATP [cytosol] + ala-L-Thr-L [extracellular] => ADP [cytosol] + Phosphate [cytosol] + H+ [cytosol] + ala-L-Thr-L [cytosol] | several | 3.A.1.5.- | 1590_._465_._peg_._1451 or 1590_._465_._peg_._1452 or 1590_._465_._peg_._1549 or 1590_._465_._peg_._1618 or 1590_._465_._peg_._1639 or 1590_._465_._peg_._2197 | -
Dipeptide transport via ABC system (ala-glu) | H2O [cytosol] + ATP [cytosol] + ala-L-glu-L [extracellular] => ADP [cytosol] + Phosphate [cytosol] + H+ [cytosol] + ala-L-glu-L [cytosol] | several | 3.A.1.5.- | 1590_._465_._peg_._1451 or 1590_._465_._peg_._1452 or 1590_._465_._peg_._1549 or 1590_._465_._peg_._1618 or 1590_._465_._peg_._1639 or 1590_._465_._peg_._2197 | -
salicin transport via PEP:Pyr PTS | Phosphoenolpyruvate [cytosol] + Salicin [extracellular] <=> Pyruvate [cytosol] + Salicin-6P [cytosol] | several | - | (1590_._465_._peg_._2292 or 1590_._465_._peg_._2636) and 1590_._465_._peg_._2292 and 1590_._465_._peg_._2292 | -
D-fructose transport via PEP:Pyr PTS | Phosphoenolpyruvate [cytosol] + D-Fructose [extracellular] <=> Pyruvate [cytosol] + D-fructose-1-phosphate [cytosol] | several | - | 1590_._465_._peg_._218 and 1590_._465_._peg_._218 and 1590_._465_._peg_._218 | -
mannitol transport via PEP:Pyr PTS | Phosphoenolpyruvate [cytosol] + D-Mannitol [extracellular] <=> Pyruvate [cytosol] + D-mannitol-1-phosphate [cytosol] | several | - | 1590_._465_._peg_._1418 and 1590_._465_._peg_._1420 and 1590_._465_._peg_._1420 | -
sucrose transport via PEP:Pyr PTS | Phosphoenolpyruvate [cytosol] + Sucrose [extracellular] <=> Pyruvate [cytosol] + 6-Phosphosucrose [cytosol] | several | - | (1590_._465_._peg_._1192 or 1590_._465_._peg_._1464) and (1590_._465_._peg_._1192 or 1590_._465_._peg_._1464) | -
Galactitol transport via PEP:Pyr PTS | Phosphoenolpyruvate [cytosol] + Dulcose [extracellular] <=> Pyruvate [cytosol] + Galactitol 1-phosphate [cytosol] | several | - | 1590_._465_._peg_._1716 and 1590_._465_._peg_._1717 | -
N-Acetyl-D-glucosamine transport via PEP:Pyr PTS | Phosphoenolpyruvate [cytosol] + N-Acetyl-D-glucosamine [extracellular] <=> Pyruvate [cytosol] + N-Acetyl-D-glucosamine 6-phosphate [cytosol] | several | - | (1590_._465_._peg_._1010 or 1590_._465_._peg_._636) and (1590_._465_._peg_._1010 or 1590_._465_._peg_._636) | -
arbutin transport via PEP:Pyr PTS | Phosphoenolpyruvate [cytosol] + Ursin [extracellular] <=> Pyruvate [cytosol] + Arbutin-6P [cytosol] | several | - | (1590_._465_._peg_._2292 or 1590_._465_._peg_._2636) and 1590_._465_._peg_._2292 and 1590_._465_._peg_._2292 | -
D-sorbitol transport via PEP:Pyr PTS | Phosphoenolpyruvate [cytosol] + Sorbitol [extracellular] <=> Pyruvate [cytosol] + Sorbitol 6-phosphate [cytosol] | several | - | 1590_._465_._peg_._1671 and 1590_._465_._peg_._1673 | -
D-mannose transport via PEP:Pyr PTS | Phosphoenolpyruvate [cytosol] + D-Mannose [extracellular] <=> Pyruvate [cytosol] + D-mannose-6-phosphate [cytosol] | several | - | 1590_._465_._peg_._2070 or ((1590_._465_._peg_._2068 or 1590_._465_._peg_._2073 or 1590_._465_._peg_._2074) and (1590_._465_._peg_._2068 or 1590_._465_._peg_._2073 or 1590_._465_._peg_._2074) and 1590_._465_._peg_._2069) | -
trehalose transport via PEP:Pyr PTS | Phosphoenolpyruvate [cytosol] + TRHL [extracellular] <=> Pyruvate [cytosol] + Trehalose 6-phosphate [cytosol] | several | - | (1590_._465_._peg_._1395 or 1590_._465_._peg_._1396 or 1590_._465_._peg_._1972) and (1590_._465_._peg_._1395 or 1590_._465_._peg_._1396 or 1590_._465_._peg_._1972) | -
cellobiose transport via PEP:Pyr PTS | Phosphoenolpyruvate [cytosol] + CELB [extracellular] <=> Pyruvate [cytosol] + cellobiose 6-phoshate [cytosol] | several | - | ((1590_._465_._peg_._1047 or 1590_._465_._peg_._1239 or 1590_._465_._peg_._1376 or 1590_._465_._peg_._2537 or 1590_._465_._peg_._2637) and (1590_._465_._peg_._2635 or 1590_._465_._peg_._845)) or (1590_._465_._peg_._1046 or 1590_._465_._peg_._2636 or 1590_._465_._peg_._846) | -
Cadmium-translocating P-type ATPase | H2O [cytosol] + ATP [cytosol] + Cd2+ [cytosol] => ADP [cytosol] + Phosphate [cytosol] + H+ [cytosol] + Cd2+ [extracellular] | several | 3.6.3.3, 3.6.3.46, 3.A.3.-.- | 1590_._465_._peg_._1075 or 1590_._465_._peg_._1865 or 1590_._465_._peg_._1896 | -
H2Ot5 | H2O [cytosol] => H2O [extracellular] | several | - | - | -
Na+/glutamate symport | L-Glutamate [extracellular] + Na+ [extracellular] <=> L-Glutamate [cytosol] + Na+ [cytosol] | several | - | 1590_._465_._peg_._879 | -
oligopeptide-transporting ATPase | H2O [cytosol] + ATP [cytosol] + Cys-Gly [extracellular] => ADP [cytosol] + Phosphate [cytosol] + H+ [cytosol] + Cys-Gly [cytosol] | several | 3.6.3.23, 3.A.1.5.- | 1590_._465_._peg_._1451 or 1590_._465_._peg_._1452 or 1590_._465_._peg_._1549 or 1590_._465_._peg_._1618 or 1590_._465_._peg_._1639 or 1590_._465_._peg_._2197 | -
Ammonia transport via diffusion | NH3 [extracellular] <=> NH3 [cytosol] | several | - | 1590_._465_._peg_._1311 | -
iron (II) transport via ABC system | H2O [cytosol] + ATP [cytosol] + Fe2+ [extracellular] => ADP [cytosol] + Phosphate [cytosol] + H+ [cytosol] + Fe2+ [cytosol] | several | - | 1590_._465_._peg_._2699 | -
oligopeptide-transporting ATPase | H2O [cytosol] + ATP [cytosol] + Gly-Met [extracellular] => ADP [cytosol] + Phosphate [cytosol] + H+ [cytosol] + Gly-Met [cytosol] | several | 3.6.3.23, 3.A.1.5.- | 1590_._465_._peg_._1451 or 1590_._465_._peg_._1452 or 1590_._465_._peg_._1549 or 1590_._465_._peg_._1618 or 1590_._465_._peg_._1639 or 1590_._465_._peg_._2197 | -
phosphate-transporting ATPase | H2O [cytosol] + ATP [cytosol] + Phosphate [extracellular] <=> ADP [cytosol] + 2 Phosphate [cytosol] + H+ [cytosol] | several | 3.6.3.27, 3.A.1.7.-, 7.3.2.1 | (1590_._465_._peg_._2149 or 1590_._465_._peg_._2159) and (1590_._465_._peg_._2162 or 1590_._465_._peg_._2163) and 1590_._465_._peg_._2160 and 1590_._465_._peg_._2161 | -
nonpolar-amino-acid-transporting ATPase | H2O [cytosol] + ATP [cytosol] + L-Methionine [extracellular] => ADP [cytosol] + Phosphate [cytosol] + L-Methionine [cytosol] + H+ [cytosol] | several | 3.6.3.22 | (1590_._465_._peg_._2918 or 1590_._465_._peg_._454) and (1590_._465_._peg_._2919 or 1590_._465_._peg_._453) | -
cytochrome oxidase bo3 (ubiquinol-8: 2.5 protons) | 0.5 O2 [cytosol] + 2.5 H+ [cytosol] + Ubiquinol-8 [cytosol] => H2O [cytosol] + 2.5 H+ [extracellular] + Ubiquinone-8 [cytosol] | several | - | 1590_._465_._peg_._2507 and 1590_._465_._peg_._2508 | -
Choline ABC transport | H2O [cytosol] + ATP [cytosol] + Choline sulfate [extracellular] => ADP [cytosol] + Phosphate [cytosol] + H+ [cytosol] + Choline sulfate [cytosol] | several | - | 1590_._465_._peg_._2796 | -
zinc transport via ABC system | H2O [cytosol] + ATP [cytosol] + Zn2+ [extracellular] => ADP [cytosol] + Phosphate [cytosol] + Zn2+ [cytosol] + H+ [cytosol] | several | 3.A.1.15.-, 7.2.2.s | 1590_._465_._peg_._1212 | -
choline transport via ABC system | H2O [cytosol] + ATP [cytosol] + Choline [extracellular] => ADP [cytosol] + Phosphate [cytosol] + H+ [cytosol] + Choline [cytosol] | several | - | 1590_._465_._peg_._2796 | -
oligopeptide-transporting ATPase | H2O [cytosol] + ATP [cytosol] + ala-L-asp-L [extracellular] => ADP [cytosol] + Phosphate [cytosol] + H+ [cytosol] + ala-L-asp-L [cytosol] | several | 3.6.3.23, 3.A.1.5.- | 1590_._465_._peg_._1451 or 1590_._465_._peg_._1452 or 1590_._465_._peg_._1549 or 1590_._465_._peg_._1618 or 1590_._465_._peg_._1639 or 1590_._465_._peg_._2197 | -
Gly-Phe ABC transporters | H2O [cytosol] + ATP [cytosol] + Gly-Phe [extracellular] => ADP [cytosol] + Phosphate [cytosol] + H+ [cytosol] + Gly-Phe [cytosol] | several | 3.A.1.5.- | 1590_._465_._peg_._1451 or 1590_._465_._peg_._1452 or 1590_._465_._peg_._1549 or 1590_._465_._peg_._1618 or 1590_._465_._peg_._1639 or 1590_._465_._peg_._2197 | -
D-serine transport via proton symport | H+ [extracellular] + D-Serine [extracellular] <=> H+ [cytosol] + D-Serine [cytosol] | several | 2.A.3.1.- | 1590_._465_._peg_._1886 or 1590_._465_._peg_._2980 or 1590_._465_._peg_._355 | -
SERt2 | L-Serine [extracellular] + H+ [extracellular] <=> L-Serine [cytosol] + H+ [cytosol] | several | 2.A.42.-.- | (1590_._465_._peg_._1886 or 1590_._465_._peg_._2980 or 1590_._465_._peg_._355) or 1590_._465_._peg_._1994 | -
D-xylose transport in via proton symport | H+ [extracellular] + Xylose [extracellular] <=> H+ [cytosol] + Xylose [cytosol] | several | - | 1590_._465_._peg_._1327 or 1590_._465_._peg_._2379 | -
D-methionine transport via ABC system | H2O [cytosol] + ATP [cytosol] + D-Methionine [extracellular] => ADP [cytosol] + Phosphate [cytosol] + H+ [cytosol] + D-Methionine [cytosol] | several | 7.4.2.j | (1590_._465_._peg_._2918 or 1590_._465_._peg_._454) and (1590_._465_._peg_._2919 or 1590_._465_._peg_._453) | -
Butyro-betaine ABC transport | H2O [cytosol] + ATP [cytosol] + Butyro-betaine [extracellular] => ADP [cytosol] + Phosphate [cytosol] + H+ [cytosol] + Butyro-betaine [cytosol] | several | - | 1590_._465_._peg_._1293 and 1590_._465_._peg_._1294 and 1590_._465_._peg_._1294 | -
Gly-Cys ABC transporters | H2O [cytosol] + ATP [cytosol] + Gly-Cys [extracellular] => ADP [cytosol] + Phosphate [cytosol] + H+ [cytosol] + Gly-Cys [cytosol] | several | 3.A.1.5.- | 1590_._465_._peg_._1451 or 1590_._465_._peg_._1452 or 1590_._465_._peg_._1549 or 1590_._465_._peg_._1618 or 1590_._465_._peg_._1639 or 1590_._465_._peg_._2197 | -
Xanthine ion-coupled transport | H+ [extracellular] + XAN [extracellular] <=> H+ [cytosol] + XAN [cytosol] | several | 2.A.40.-.- | 1590_._465_._peg_._782 | -
oligopeptide-transporting ATPase | H2O [cytosol] + ATP [cytosol] + Gly-Gln [extracellular] => ADP [cytosol] + Phosphate [cytosol] + H+ [cytosol] + Gly-Gln [cytosol] | several | 3.6.3.23, 3.A.1.5.- | 1590_._465_._peg_._1451 or 1590_._465_._peg_._1452 or 1590_._465_._peg_._1549 or 1590_._465_._peg_._1618 or 1590_._465_._peg_._1639 or 1590_._465_._peg_._2197 | -
allantoin transport in via proton symport | H+ [extracellular] + Allantoin [extracellular] <=> H+ [cytosol] + Allantoin [cytosol] | several | - | 1590_._465_._peg_._1856 | -
riboflavin transport in via proton symport | H+ [extracellular] + Riboflavin [extracellular] <=> H+ [cytosol] + Riboflavin [cytosol] | several | - | 1590_._465_._peg_._56 | -
D-alanine transport via proton symport | H+ [extracellular] + D-Alanine [extracellular] <=> H+ [cytosol] + D-Alanine [cytosol] | several | 2.A.3.1.- | (1590_._465_._peg_._1886 or 1590_._465_._peg_._2980 or 1590_._465_._peg_._355) or (1590_._465_._peg_._1886 or 1590_._465_._peg_._2980 or 1590_._465_._peg_._355) | -
cytosine transport in via proton symport | H+ [extracellular] + Cytosine [extracellular] <=> H+ [cytosol] + Cytosine [cytosol] | several | - | 1590_._465_._peg_._1856 | -
Na+/malate symporter | L-Malate [extracellular] + Na+ [extracellular] <=> L-Malate [cytosol] + Na+ [cytosol] | several | - | 1590_._465_._peg_._1583 or 1590_._465_._peg_._2488 | -
a-ketoglutarate/malate translocator, extracellular | 2-Oxoglutarate [cytosol] + L-Malate [extracellular] <=> 2-Oxoglutarate [extracellular] + L-Malate [cytosol] | several | - | 1590_._465_._peg_._2474 | -
Transport of a-ketoglutarate, extracellular | 2-Oxoglutarate [extracellular] + H+ [extracellular] <=> 2-Oxoglutarate [cytosol] + H+ [cytosol] | several | 2.A.1.6.- | 1590_._465_._peg_._1583 or 1590_._465_._peg_._2488 | -
Maltose permease MAL31 | H+ [extracellular] + L-Malate [extracellular] <=> H+ [cytosol] + L-Malate [cytosol] | several | 2.A.56.-.- | 1590_._465_._peg_._1583 or 1590_._465_._peg_._2488 | -
Thiamine transporter | H+ [extracellular] + Thiamin [extracellular] <=> H+ [cytosol] + Thiamin [cytosol] | several | - | 1590_._465_._peg_._1856 | -
L-lactate reversible transport via proton symport | H+ [extracellular] + L-Lactate [extracellular] <=> H+ [cytosol] + L-Lactate [cytosol] | several | - | 1590_._465_._peg_._2983 | -
L-lysine reversible transport via proton symport | L-Lysine [extracellular] + H+ [extracellular] <=> L-Lysine [cytosol] + H+ [cytosol] | several | - | 1590_._465_._peg_._2409 | -
Glycine betaine transport via ABC system | H2O [cytosol] + ATP [cytosol] + BET [extracellular] => ADP [cytosol] + Phosphate [cytosol] + H+ [cytosol] + BET [cytosol] | several | 3.A.1.12.- | (1590_._465_._peg_._1293 and 1590_._465_._peg_._1294 and 1590_._465_._peg_._1294) or 1590_._465_._peg_._1293 | -
Gly-Try ABC transporters | H2O [cytosol] + ATP [cytosol] + Gly-Tyr [extracellular] => ADP [cytosol] + Phosphate [cytosol] + H+ [cytosol] + Gly-Tyr [cytosol] | several | 3.A.1.5.- | 1590_._465_._peg_._1451 or 1590_._465_._peg_._1452 or 1590_._465_._peg_._1549 or 1590_._465_._peg_._1618 or 1590_._465_._peg_._1639 or 1590_._465_._peg_._2197 | -
ATP phosphohydrolase (ferric-ion-transporting) | H2O [cytosol] + ATP [cytosol] + fe3 [extracellular] => ADP [cytosol] + Phosphate [cytosol] + H+ [cytosol] + fe3 [cytosol] | several | 3.6.3.30, 7.2.2.e | - | -
Proton sodium antiport | H+ [cytosol] + Na+ [extracellular] <=> H+ [extracellular] + Na+ [cytosol] | several | - | (1590_._465_._peg_._1707 or 1590_._465_._peg_._886) or (1590_._465_._peg_._2227 or 1590_._465_._peg_._2308 or 1590_._465_._peg_._703 or 1590_._465_._peg_._754) or (1590_._465_._peg_._2227 or 1590_._465_._peg_._2308 or 1590_._465_._peg_._703 or 1590_._465_._peg_._754) | -
manganese transport in via proton symport | Mn2+ [extracellular] + H+ [extracellular] => Mn2+ [cytosol] + H+ [cytosol] | several | 2.A.55.-.- | 1590_._465_._peg_._1031 or 1590_._465_._peg_._1032 or 1590_._465_._peg_._1386 | -
cobalt transport in/out via permease (no H+) | Co2+ [cytosol] <=> Co2+ [extracellular] | several | - | 1590_._465_._peg_._317 | -
arsenobetaine transport in via ABC system | H2O [cytosol] + ATP [cytosol] + ARSENOBETAINE [extracellular] => ADP [cytosol] + Phosphate [cytosol] + H+ [cytosol] + ARSENOBETAINE [cytosol] | several | - | 1590_._465_._peg_._1293 and 1590_._465_._peg_._1294 and 1590_._465_._peg_._1294 | -
L-methionine S-oxide transport via ABC system | H2O [cytosol] + ATP [cytosol] + L-Methionine S-oxide [extracellular] => ADP [cytosol] + Phosphate [cytosol] + H+ [cytosol] + L-Methionine S-oxide [cytosol] | several | - | (1590_._465_._peg_._2918 or 1590_._465_._peg_._454) and (1590_._465_._peg_._2919 or 1590_._465_._peg_._453) | -
Mercury (Hg+2) ABC transporter | H2O [cytosol] + ATP [cytosol] + Hg2+ [cytosol] => ADP [cytosol] + Phosphate [cytosol] + H+ [cytosol] + Hg2+ [extracellular] | several | - | 1590_._465_._peg_._1075 or 1590_._465_._peg_._1865 or 1590_._465_._peg_._1896 | -
oligopeptide-transporting ATPase | H2O [cytosol] + ATP [cytosol] + Ala-Leu [extracellular] => ADP [cytosol] + Phosphate [cytosol] + H+ [cytosol] + Ala-Leu [cytosol] | several | 3.6.3.23, 3.A.1.5.- | 1590_._465_._peg_._1451 or 1590_._465_._peg_._1452 or 1590_._465_._peg_._1549 or 1590_._465_._peg_._1618 or 1590_._465_._peg_._1639 or 1590_._465_._peg_._2197 | -
oligopeptide-transporting ATPase | H2O [cytosol] + ATP [cytosol] + gly-asp-L [extracellular] => ADP [cytosol] + Phosphate [cytosol] + H+ [cytosol] + gly-asp-L [cytosol] | several | 3.6.3.23 | 1590_._465_._peg_._1451 or 1590_._465_._peg_._1452 or 1590_._465_._peg_._1549 or 1590_._465_._peg_._1618 or 1590_._465_._peg_._1639 or 1590_._465_._peg_._2197 | -
cytochrome oxidase bd (menaquinol-8: 2 protons) | 0.5 O2 [cytosol] + 2 H+ [cytosol] + Menaquinol 8 [cytosol] => H2O [cytosol] + 2 H+ [extracellular] + Menaquinone 8 [cytosol] | several | - | 1590_._465_._peg_._2507 or 1590_._465_._peg_._2508 | -
monosaccharide-transporting ATPase | H2O [cytosol] + ATP [cytosol] + D-Ribose [extracellular] => ADP [cytosol] + Phosphate [cytosol] + H+ [cytosol] + D-Ribose [cytosol] | several | 3.6.3.17 | 1590_._465_._peg_._1667 | -
Hypoxanthine ion-coupled transport | H+ [extracellular] + HYXN [extracellular] <=> H+ [cytosol] + HYXN [cytosol] | several | - | 1590_._465_._peg_._2260 or 1590_._465_._peg_._784 | -
Crotono-betaine ABC transport | H2O [cytosol] + ATP [cytosol] + crotonobetaine [extracellular] => ADP [cytosol] + Phosphate [cytosol] + H+ [cytosol] + crotonobetaine [cytosol] | several | - | 1590_._465_._peg_._1293 and 1590_._465_._peg_._1294 and 1590_._465_._peg_._1294 | -
Dipeptide transport via ABC system (gly-pro-L) | H2O [cytosol] + ATP [cytosol] + gly-pro-L [extracellular] => ADP [cytosol] + Phosphate [cytosol] + H+ [cytosol] + gly-pro-L [cytosol] | several | 3.A.1.5.- | 1590_._465_._peg_._1451 or 1590_._465_._peg_._1452 or 1590_._465_._peg_._1549 or 1590_._465_._peg_._1618 or 1590_._465_._peg_._1639 or 1590_._465_._peg_._2197 | -
Gly-Leu ABC transporters | H2O [cytosol] + ATP [cytosol] + Gly-Leu [extracellular] => ADP [cytosol] + Phosphate [cytosol] + H+ [cytosol] + Gly-Leu [cytosol] | several | 3.A.1.5.- | 1590_._465_._peg_._1451 or 1590_._465_._peg_._1452 or 1590_._465_._peg_._1549 or 1590_._465_._peg_._1618 or 1590_._465_._peg_._1639 or 1590_._465_._peg_._2197 | -
Biotin ABC transporter | H2O [cytosol] + ATP [cytosol] + BIOT [extracellular] => ADP [cytosol] + Phosphate [cytosol] + H+ [cytosol] + BIOT [cytosol] | several | - | 1590_._465_._peg_._1322 | -
ABC-type manganese permease complex | H2O [cytosol] + ATP [cytosol] + Mn2+ [extracellular] => ADP [cytosol] + Phosphate [cytosol] + Mn2+ [cytosol] + H+ [cytosol] | several | 3.6.3.35, 3.A.1.15.-, 7.2.2.c | 1590_._465_._peg_._2483 and 1590_._465_._peg_._2484 and 1590_._465_._peg_._2485 | -
O2 transport via diffusion | O2 [extracellular] <=> O2 [cytosol] | several | - | - | -
Dipeptide transport via ABC system (gly-glu) | H2O [cytosol] + ATP [cytosol] + gly-glu-L [extracellular] => ADP [cytosol] + Phosphate [cytosol] + H+ [cytosol] + gly-glu-L [cytosol] | several | - | 1590_._465_._peg_._1451 or 1590_._465_._peg_._1452 or 1590_._465_._peg_._1549 or 1590_._465_._peg_._1618 or 1590_._465_._peg_._1639 or 1590_._465_._peg_._2197 | -
oligopeptide-transporting ATPase | H2O [cytosol] + ATP [cytosol] + Ala-Gln [extracellular] => ADP [cytosol] + Phosphate [cytosol] + H+ [cytosol] + Ala-Gln [cytosol] | several | 3.6.3.23, 3.A.1.5.- | 1590_._465_._peg_._1451 or 1590_._465_._peg_._1452 or 1590_._465_._peg_._1549 or 1590_._465_._peg_._1618 or 1590_._465_._peg_._1639 or 1590_._465_._peg_._2197 | -
Uracil permease | H+ [extracellular] + Uracil [extracellular] <=> H+ [cytosol] + Uracil [cytosol] | several | 2.A.40.-.- | 1590_._465_._peg_._1856 or 1590_._465_._peg_._471 | -
ATP phosphohydrolase (polar-amino-acid-importing) | H2O [cytosol] + ATP [cytosol] + L-Glutamine [extracellular] => ADP [cytosol] + Phosphate [cytosol] + L-Glutamine [cytosol] + H+ [cytosol] | several | 3.6.3.21, 7.4.2.1 | 1590_._465_._peg_._2285 | -
Dipeptide transport via ABC system (met-ala) | H2O [cytosol] + ATP [cytosol] + met-L-ala-L [extracellular] => ADP [cytosol] + Phosphate [cytosol] + H+ [cytosol] + met-L-ala-L [cytosol] | several | 3.A.1.5.- | 1590_._465_._peg_._1451 or 1590_._465_._peg_._1452 or 1590_._465_._peg_._1549 or 1590_._465_._peg_._1618 or 1590_._465_._peg_._1639 or 1590_._465_._peg_._2197 | -
Dipeptide transport via ABC system (gly-asn) | H2O [cytosol] + ATP [cytosol] + gly-asn-L [extracellular] => ADP [cytosol] + Phosphate [cytosol] + H+ [cytosol] + gly-asn-L [cytosol] | several | 3.A.1.5.- | 1590_._465_._peg_._1451 or 1590_._465_._peg_._1452 or 1590_._465_._peg_._1549 or 1590_._465_._peg_._1618 or 1590_._465_._peg_._1639 or 1590_._465_._peg_._2197 | -
Potassium uptake | K+ [extracellular] <=> K+ [cytosol] | several | 1.A.1.-.- | 1590_._465_._peg_._373 | -
oligopeptide-transporting ATPase | H2O [cytosol] + ATP [cytosol] + Ala-His [extracellular] => ADP [cytosol] + Phosphate [cytosol] + H+ [cytosol] + Ala-His [cytosol] | several | 3.6.3.23, 3.A.1.5.- | 1590_._465_._peg_._1451 or 1590_._465_._peg_._1452 or 1590_._465_._peg_._1549 or 1590_._465_._peg_._1618 or 1590_._465_._peg_._1639 or 1590_._465_._peg_._2197 | -
thiamine transport via ABC system | H2O [cytosol] + ATP [cytosol] + Thiamin [extracellular] => ADP [cytosol] + Phosphate [cytosol] + H+ [cytosol] + Thiamin [cytosol] | several | 7.6.2.p | 1590_._465_._peg_._1432 and 1590_._465_._peg_._1433 | -
CO2 transporter via diffusion | CO2 [extracellular] <=> CO2 [cytosol] | several | - | - | -
folate transport via proton simport | H+ [extracellular] + Folate [extracellular] => H+ [cytosol] + Folate [cytosol] | several | - | - | -
Heme transport via ABC system | H2O [cytosol] + ATP [cytosol] + Heme [extracellular] => ADP [cytosol] + Phosphate [cytosol] + Heme [cytosol] + H+ [cytosol] | several | - | - | -
ATP-dependent permease AUS1 | Lanosterol [extracellular] => Lanosterol [cytosol] | several | - | - | -
spermidine transport via ABC system | H2O [cytosol] + ATP [cytosol] + Spermidine [extracellular] => ADP [cytosol] + Phosphate [cytosol] + H+ [cytosol] + Spermidine [cytosol] | several | 3.6.3.31 | - | -
nonpolar-amino-acid-transporting ATPase | H2O [cytosol] + ATP [cytosol] + L-Isoleucine [extracellular] => ADP [cytosol] + Phosphate [cytosol] + H+ [cytosol] + L-Isoleucine [cytosol] | several | 3.6.3.22 | - | -
NMN permease | Nicotinamide ribonucleotide [extracellular] => Nicotinamide ribonucleotide [cytosol] | several | - | - | -
chlorideion transport out via diffusion | Cl- [extracellular] => Cl- [cytosol] | several | - | - | -
Octadecanoate transport via proton symport | H+ [extracellular] + ocdca [extracellular] => H+ [cytosol] + ocdca [cytosol] | several | - | - | -
calcium transport in/out via proton antiporter | Ca2+ [extracellular] + H+ [cytosol] => Ca2+ [cytosol] + H+ [extracellular] | several | 2.A.19.-.- | - | -
Pantothenate sodium symporter | PAN [extracellular] + Na+ [extracellular] => PAN [cytosol] + Na+ [cytosol] | several | - | - | -
Menaquinone transport | Menaquinone 7 [extracellular] => Menaquinone 7 [cytosol] | several | - | - | -
sulfate transport in via proton symport | Sulfate [extracellular] + H+ [extracellular] => Sulfate [cytosol] + H+ [cytosol] | several | 2.A.53.-.- | - | -
nonpolar-amino-acid-transporting ATPase | H2O [cytosol] + ATP [cytosol] + L-Valine [extracellular] => ADP [cytosol] + Phosphate [cytosol] + H+ [cytosol] + L-Valine [cytosol] | several | 3.6.3.22 | - | -
Copper transport via ABC system | H2O [cytosol] + ATP [cytosol] + Cu2+ [extracellular] => ADP [cytosol] + Phosphate [cytosol] + Cu2+ [cytosol] + H+ [cytosol] | several | - | 1590_._465_._peg_._1075 or 1590_._465_._peg_._1865 or 1590_._465_._peg_._1896 | -
Copper-transporting ATPase | H2O [cytosol] + ATP [cytosol] + Cu2+ [cytosol] => ADP [cytosol] + Phosphate [cytosol] + Cu2+ [extracellular] + H+ [cytosol] | several | 3.6.3.-, 3.6.3.4, 3.A.3.-.- | 1590_._465_._peg_._1075 or 1590_._465_._peg_._1865 or 1590_._465_._peg_._1896 | -
Mg2+-importing ATPase | H2O [cytosol] + ATP [cytosol] + Mg [extracellular] => ADP [cytosol] + Phosphate [cytosol] + H+ [cytosol] + Mg [cytosol] | several | 3.6.3.2, 7.2.2.m | - | -
magnesium transport in/out via permease (no H+) | Mg [cytosol] <=> Mg [extracellular] | several | 1.A.35.-.- | 1590_._465_._peg_._317 | -